Exchange/demand reaction in Helicobacter pylori CPY6271
Subsystem of AGORA2 Helicobacter pylori CPY6271, a genome-scale metabolic model of Helicobacter pylori CPY6271, version 2.01. It holds 127 reactions and 105 genes.
Reactions are grouped by the subsystem they have in other AGORA2 strains.

1. Demand for ATP, Cytosolic (DM_atp_c_)
   ATP + H2O → ADP + H+ + phosphate  (cytoplasm)

2. DNA replication (dreplication)
   → DNA replication  (cytoplasm)
   Genes: unknown genes and (AYS67_RS01095 or WP_001153694.1) and unknown genes and AYS67_RS00125 and unknown genes and AYS67_RS00695 and AYS67_RS06040 and unknown gene and (WP_001182017.1 or AYS67_RS00130) and unknown genes and (AYS67_RS06855 or WP_000601632.1) and AYS67_RS04155 and unknown genes and AYS67_RS06405 and unknown gene and AYS67_RS01165 and (AYS67_RS05135 or WP_000482398.1) and (AYS67_RS03945 or WP_000681448.1 or AYS67_RS03455 or WP_001871307.1)

3. Protein biosynthesis (pbiosynthesis)
   → Protein biosynthesis  (cytoplasm)
   Genes: AYS67_RS00185 and AYS67_RS05420 and AYS67_RS04230 and (AYS67_RS07610 or WP_001223523.1) and AYS67_RS05130 and AYS67_RS03385 and AYS67_RS05375 and AYS67_RS05435 and AYS67_RS05410 and AYS67_RS02805 and AYS67_RS05405 and AYS67_RS05465 and AYS67_RS05475 and unknown gene and AYS67_RS02705 and AYS67_RS04870 and AYS67_RS07550 and AYS67_RS04235 and AYS67_RS06540 and AYS67_RS05350 and AYS67_RS04315 and AYS67_RS07340 and AYS67_RS05175 and AYS67_RS00705 and AYS67_RS05485 and AYS67_RS05450 and AYS67_RS05460 and AYS67_RS07260 and AYS67_RS05440 and AYS67_RS02020 and AYS67_RS04875 and AYS67_RS04780 and AYS67_RS05415 and AYS67_RS00430 and AYS67_RS05845 and AYS67_RS02250 and AYS67_RS05470 and AYS67_RS05370 and AYS67_RS05425 and AYS67_RS07350 and AYS67_RS04765 and AYS67_RS06575 and AYS67_RS01430 and AYS67_RS05480 and AYS67_RS05430 and AYS67_RS01715 and AYS67_RS05445 and AYS67_RS04835 and (WP_001871129.1 or AYS67_RS01210) and AYS67_RS05365 and AYS67_RS00040 and AYS67_RS05975 and AYS67_RS04905 and AYS67_RS07580 and AYS67_RS04880 and AYS67_RS07255 and AYS67_RS07560 and AYS67_RS05455 and AYS67_RS07220 and AYS67_RS05490 and AYS67_RS04710 and AYS67_RS05360 and AYS67_RS05140 and AYS67_RS05400 and AYS67_RS00905 and AYS67_RS05115 and unknown genes and AYS67_RS00380 and AYS67_RS00080 and AYS67_RS07335 and AYS67_RS06145 and AYS67_RS04855 and AYS67_RS05395 and AYS67_RS04860 and AYS67_RS02810 and AYS67_RS03300

4. RNA transcription (rtranscription)
   → RNA transcription  (cytoplasm)
   Genes: (WP_000725818.1 or AYS67_RS07280) and AYS67_RS04865 and AYS67_RS05355 and (WP_000792215.1 or AYS67_RS00925) and AYS67_RS00820 and unknown gene and (WP_001112417.1 or AYS67_RS05980) and unknown gene and AYS67_RS04865 and AYS67_RS07575 and unknown gene and AYS67_RS06320 and unknown gene

Boundary reactions, cytoplasm, leaves the system: 4-Hydroxy-benzyl alcohol; 5-deoxyribose; 5-Methylthio-D-ribose; S-Adenosyl-4-methylthio-2-oxobutanoate; Sodium; Biotin; 5-Deoxyadenosine; L-homocysteine.

Boundary reactions, cytoplasm, both ways: 4,5-dihydroxy-2,3-pentanedione; Produced biomass; Sulfur.

Boundary reactions, extracellular, both ways: 7-Aminoclonazepam; chenodeoxycholate; Acetate; Acetoacetate; Adenine; Adenosylcobalamin; 2-Oxoglutarate; L-alanine; L-alanyl-L-aspartate; L-alanyl-L-glutamine; L-alanyl-L-glutamate; L-alanylglycine; L-alanyl-L-histidine; L-alanyl-L-leucine; L-alanyl-L-threonine; 7-Amino Nitrozepam; L-arginine; L-asparagine; L-aspartate; Biotin; Butyrate; benzoate; Benzamide; calcium(2+); Cadmium; L-cysteinylglycine; Chloramphenicol; Cholate; Chloride; Carbon dioxide; Co2+; Cu2+; L-cysteine; Clonazepam; deoxycholic acid; glycochenodeoxycholate; Fe2+; Fe3+; Folate; Fumarate; D-Galactose; glycocholate; D-glucose; D-gluconate; L-glutamine; L-glutamate; Glycine; Glycyl-L-asparagine; Glycyl-L-aspartate; glycine betaine; Glycerol; Gly-Cys; Glycyl-L-glutamine; Glycyl-L-glutamate; Glycylleucine; Glycyl-L-methionine; Glycylphenylalanine; Glycylproline; Glycyl-L-tyrosine; proton; Water; Hydrogen sulfide; Hg2+; L-histidine; Hypoxanthine; L-isoleucine; potassium; L-lactate; L-leucine; L-lysine; L-malate; D-Methionine; L-methionine; L-methionyl-L-alanine; L-methionine-R-sulfoxide; L-Methionine Sulfoxide; magnesium; Mn2+; Menaquinone 8; Sodium; Nicotinamide; Nitrosochloramphenicol; Ammonium; nickel; Nitrite; Nitrazepam, Benzalin, Neozepam; O2; Lead; L-phenylalanine; Protoheme; hydrogenphosphate; Pimelate; (R)-Pantothenate; Diphosphate; L-proline; Putrescine; Pyridoxine; Pyruvate; Riboflavin; L-serine; sulfate; Spermidine; Succinate; Taurine; taurocholate; taurochenodeoxycholate; Taurodeoxycholic acid; Thiamin; Thymidine; Urea; L-valine; Zinc.